Mismatch repair - Campylobacter coli OR12
KEGG pathway ccoo03430
Organism: Campylobacter coli OR12 (Prokaryotes > Bacteria > Campylobacterota > Campylobacter)
Genes are placed on KEGG's reference pathway by orthology. The organism may not use every step.
Class: Genetic Information Processing > Replication and repair

[Genes]
- ligA_1 (ATE51_01034): DNA ligase [K01972; EC 6.5.1.2]
- dnaE (ATE51_02186): DNA polymerase III subunit alpha [K02337; EC 2.7.7.7]
- dnaN (ATE51_00004): DNA polymerase III subunit beta [K02338; EC 2.7.7.7]
- ATE51_02332: DNA polymerase III subunit delta [K02340; EC 2.7.7.7]
- ATE51_01030: DNA polymerase III subunit delta' [K02341; EC 2.7.7.7]
- polC (ATE51_03310): DNA polymerase III PolC-type [K02342; EC 2.7.7.7]
- dnaX (ATE51_01282): DNA polymerase III subunit tau [K02343; EC 2.7.7.7]
- ssb_1 (ATE51_01462): single-strand DNA-binding protein [K03111]
- ssb_2 (ATE51_02506): single-strand DNA-binding protein [K03111]
- ssb_3 (ATE51_02932): single-strand DNA-binding protein [K03111]
- ssb (ATE51_05015): single-strand DNA-binding protein [K03111]
- ssb (ATE51_06006): single-strand DNA-binding protein [K03111]
- ssb (ATE51_07017): single-strand DNA-binding protein [K03111]
- xseA (ATE51_03560): Exodeoxyribonuclease 7 large subunit [K03601; EC 3.1.11.6]
- ATE51_01494: exodeoxyribonuclease VII small subunit [K03602; EC 3.1.11.6]
- pcrA_1 (ATE51_01396): ATP-dependent DNA helicase PcrA [K03657; EC 5.6.2.4]
- uvrD (ATE51_02094): DNA helicase II [K03657; EC 5.6.2.4]
- dpnM_1 (ATE51_03824): Modification methylase DpnIIA [K06223; EC 2.1.1.72]
- dpnM_2 (ATE51_04018): Modification methylase DpnIIA [K06223; EC 2.1.1.72]
- mutS2 (ATE51_01512): DNA mismatch repair protein MutS2 [K07456]
- recJ (ATE51_00054): single-stranded-DNA-specific exonuclease [K07462; EC 3.1.-.-]
